Cardiolipin Biosynthesis CL(i-13:0/15:0/17:0/i-19:0) (SMP0311820)

Organism: Mus musculus
Category: Metabolite Pathway / Metabolic

Description
Cardiolipin (CL) is an important component of the inner mitochondrial membrane where it constitutes about 20% of the total lipid composition. It is essential for the optimal function of numerous enzymes that are involved in mitochondrial energy metabolism (Wikipedia). Cardiolipin biosynthesis occurs mainly in the mitochondria, but there also exists an alternative synthesis route for CDP-diacylglycerol that takes place in the endoplasmic reticulum. This second route may supplement this pathway. All membrane-localized enzymes are coloured dark green in the image. First, dihydroxyacetone phosphate (or glycerone phosphate) from glycolysis is used by the cytosolic enzyme glycerol-3-phosphate dehydrogenase [NAD(+)] to synthesize sn-glycerol 3-phosphate. Second, the mitochondrial outer membrane enzyme glycerol-3-phosphate acyltransferase esterifies an acyl-group to the sn-1 position of sn-glycerol 3-phosphate to form 1-acyl-sn-glycerol 3-phosphate (lysophosphatidic acid or LPA). Third, the enzyme 1-acyl-sn-glycerol-3-phosphate acyltransferase converts LPA into phosphatidic acid (PA or 1,2-diacyl-sn-glycerol 3-phosphate) by esterifying an acyl-group to the sn-2 position of the glycerol backbone. PA is then transferred to the inner mitochondrial membrane to continue cardiolipin synthesis. Fourth, magnesium-dependent phosphatidate cytidylyltransferase catalyzes the conversion of PA into CDP-diacylglycerol. Fifth, CDP-diacylglycerol--glycerol-3-phosphate 3-phosphatidyltransferase synthesizes phosphatidylglycerophosphate (PGP). Sixth, phosphatidylglycerophosphatase and protein-tyrosine phosphatase dephosphorylates PGP to form phosphatidylglycerol (PG). Last, cardiolipin synthase catalyzes the synthesis of cardiolipin by transferring a phosphatidyl group from a second CDP-diacylglycerol to PG. It requires a divalent metal cation cofactor.

Reactions among these elements
1. Dihydroxyacetone phosphate + NADH => Glycerol 3-phosphate + NAD; catalyst: Glycerol-3-phosphate dehydrogenase [NAD(+)], cytoplasmic (Gpd1)
2. Isotridecanoyl-CoA + Glycerol 3-phosphate => Coenzyme A + LysoPA(i-13:0/0:0); catalyst: Glycerol-3-phosphate acyltransferase

Proteins
Glycerol-3-phosphate dehydrogenase [NAD(+)], cytoplasmic (Gpd1, P13707); Glycerol-3-phosphate dehydrogenase [NAD(+)], cytoplasmic (Gpd1, Q5DTS5); 1-Acyl-sn-glycerol-3-phosphate acyltransferase epsilon (Agpat5, Q9D1E8); 1-acyl-sn-glycerol-3-phosphate acyltransferase epsilon (Agpat5, Q8CGN6); Phosphatidate cytidylyltransferase 2 (Cds2, Q99L43); Phosphatidate cytidylyltransferase 2 (Cds2, Q6NSU1); CDP-diacylglycerol--glycerol-3-phosphate 3-phosphatidyltransferase, mitochondrial (Pgs1, Q8BHF7); CDP-diacylglycerol--glycerol-3-phosphate 3-phosphatidyltransferase, mitochondrial (Pgs1, Q8R4R7); Phosphatidylglycerophosphatase and protein-tyrosine phosphatase 1 (Ptpmt1, Q66GT5); Phosphatidylglycerophosphatase and protein-tyrosine phosphatase 1 (Ptpmt1, Q9D622); Glycerol-3-phosphate acyltransferase; Cardiolipin synthase

Genes in the diagram
Gpam, Crls1

Metabolites
Coenzyme A; Cytidine monophosphate; Cytidine triphosphate; Dihydroxyacetone phosphate; Glycerol 3-phosphate; Hydrogen Ion; Isotridecanoyl-CoA; LysoPA(i-13:0/0:0); NAD; NADH; Pentadecanoyl-CoA; PG(16:0/16:0); Phosphate; Pyrophosphate; Water

References
PMID 3027100, PMID 3755721, PMID 3015943, PMID 1721057, PMID 16682971, PMID 16141072